Cardiolipin Biosynthesis CL(10:0/11:0/11:0/23:0) (SMP0175883, PW177575)

Organism: Homo sapiens
Category: Metabolic

Reactions among these elements:
1. Dihydroxyacetone phosphate + NADH => Glycerol 3-phosphate + NAD; catalysed by Glycerol-3-phosphate dehydrogenase [NAD(+)], cytoplasmic (GPD1)
2. Decanoyl-CoA + Glycerol 3-phosphate => Coenzyme A + LysoPA(10:0/0:0); catalysed by Glycerol-3-phosphate acyltransferase (GPAM), glycerol-3-phosphate acyltransferase

Proteins:
Glycerol-3-phosphate dehydrogenase [NAD(+)], cytoplasmic (GPD1, P21695); 1-Acyl-sn-glycerol-3-phosphate acyltransferase epsilon (AGPAT5, Q9NUQ2); Phosphatidate cytidylyltransferase 2 (CDS2, O95674); CDP-diacylglycerol--glycerol-3-phosphate 3-phosphatidyltransferase, mitochondrial (PGS1, Q32NB8); Phosphatidylglycerophosphatase and protein-tyrosine phosphatase 1 (PTPMT1, Q8WUK0); Cardiolipin synthase (CRLS1, Q9UJA2); Glycerol-3-phosphate acyltransferase

Genes in the diagram:
GPAM

Metabolites:
Coenzyme A; Cytidine monophosphate; Cytidine triphosphate; Decanoyl-CoA; Dihydroxyacetone phosphate; Glycerol 3-phosphate; Hydrogen Ion; LysoPA(10:0/0:0); NAD; NADH; PG(16:0/16:0); Phosphate; Pyrophosphate; Undecanoyl-CoA; Water

Summary:
Cardiolipin (CL) is an important component of the inner mitochondrial membrane where it constitutes about 20% of the total lipid composition. It is essential for the optimal function of numerous enzymes that are involved in mitochondrial energy metabolism (Wikipedia). Cardiolipin biosynthesis occurs mainly in the mitochondria, but there also exists an alternative synthesis route for CDP-diacylglycerol that takes place in the endoplasmic reticulum. This second route may supplement this pathway. All membrane-localized enzymes are coloured dark green in the image. First, dihydroxyacetone phosphate (or glycerone phosphate) from glycolysis is used by the cytosolic enzyme glycerol-3-phosphate dehydrogenase [NAD(+)] to synthesize sn-glycerol 3-phosphate. Second, the mitochondrial outer membrane enzyme glycerol-3-phosphate acyltransferase esterifies an acyl-group to the sn-1 position of sn-glycerol 3-phosphate to form 1-acyl-sn-glycerol 3-phosphate (lysophosphatidic acid or LPA). Third, the enzyme 1-acyl-sn-glycerol-3-phosphate acyltransferase converts LPA into phosphatidic acid (PA or 1,2-diacyl-sn-glycerol 3-phosphate) by esterifying an acyl-group to the sn-2 position of the glycerol backbone. PA is then transferred to the inner mitochondrial membrane to continue cardiolipin synthesis. Fourth, magnesium-dependent phosphatidate cytidylyltransferase catalyzes the conversion of PA into CDP-diacylglycerol. Fifth, CDP-diacylglycerol--glycerol-3-phosphate 3-phosphatidyltransferase synthesizes phosphatidylglycerophosphate (PGP). Sixth, phosphatidylglycerophosphatase and protein-tyrosine phosphatase dephosphorylates PGP to form phosphatidylglycerol (PG). Last, cardiolipin synthase catalyzes the synthesis of cardiolipin by transferring a phosphatidyl group from a second CDP-diacylglycerol to PG. It requires a divalent metal cation cofactor.

References:
PMID 16678169, PMID 21173190, PMID 22409430, PMID 16460752, PMID 24549054, PMID 7772607, PMID 14702039, PMID 17974005